Organism: Bos taurus
Category: Metabolite Pathway / Metabolic
Propagated by homology from SMP0015186

## Steps
1. L-Serine + PC(16:1(9Z)/20:3(5Z,8Z,11Z)) => PS(16:1(9Z)/20:3(5Z,8Z,11Z)) + Choline; enzyme: Phosphatidylserine synthase 1 (PTDSS1); EC 2.7.8.-
2. Transport: PS(16:1(9Z)/20:3(5Z,8Z,11Z)) [Endoplasmic Reticulum Membrane] => PS(16:1(9Z)/20:3(5Z,8Z,11Z)) [Mitochondrial Inner Membrane]
3. PS(16:1(9Z)/20:3(5Z,8Z,11Z)) => PE(16:1(9Z)/20:3(5Z,8Z,11Z)) + Carbon dioxide; enzyme: Phosphatidylserine decarboxylase proenzyme, mitochondrial (PISD)
4. Transport: PE(16:1(9Z)/20:3(5Z,8Z,11Z)) [Endoplasmic Reticulum Membrane] => PE(16:1(9Z)/20:3(5Z,8Z,11Z)) [Mitochondrial Inner Membrane]
5. Ethanolamine + Adenosine triphosphate => Adenosine diphosphate + Hydrogen Ion + O-Phosphoethanolamine; enzyme: Choline kinase alpha (CHKA); EC 2.7.1.82
6. Cytidine triphosphate + O-Phosphoethanolamine => CDP-Ethanolamine + Pyrophosphate; enzyme: Ethanolamine-phosphate cytidylyltransferase (PCYT2); EC 2.7.7.14
7. CDP-Ethanolamine + DG(16:1(9Z)/20:3(5Z,8Z,11Z)/0:0) => Cytidine monophosphate + PE(16:1(9Z)/20:3(5Z,8Z,11Z)); enzyme: Ethanolaminephosphotransferase 1 (SELENOI)

## Linked pathways
Phosphatidylcholine Biosynthesis via PC(16:1(9Z)/20:3(5Z,8Z,11Z))

## Proteins
Phosphatidylserine decarboxylase proenzyme, mitochondrial (PISD, Q58DH2); Ethanolamine-phosphate cytidylyltransferase (PCYT2, Q5EA75); Choline kinase alpha (CHKA, F1MI39); Phosphatidylserine synthase 1 (PTDSS1, Q2KHY9); Ethanolaminephosphotransferase 1 (SELENOI, Q17QM4)

## Metabolites
Adenosine diphosphate; Adenosine triphosphate; CDP-Ethanolamine; Carbon dioxide; Choline; Cytidine monophosphate; Cytidine triphosphate; DG(16:1(9Z)/20:3(5Z,8Z,11Z)/0:0); Ethanolamine; Hydrogen Ion; L-Serine; O-Phosphoethanolamine; PC(16:1(9Z)/20:3(5Z,8Z,11Z)); PE(16:1(9Z)/20:3(5Z,8Z,11Z)); PS(16:1(9Z)/20:3(5Z,8Z,11Z)); Pyrophosphate

## Summary
Phosphatidylethanolamines (PE) are a class of phospholipids that incorporate a phosphoric acid headgroup into a diacylglycerol backbone. They are the second most abundant phospholipid in eukaryotic cell membranes, and contrary to phosphatidylcholine, it is concentrated with phosphatidylserine in the cell membrane's inner leaflet. In the visualization, all enzymes that are dark green in colour are membrane-localized. The first pathway synthesizes phosphatidylethanolamine from ethanolamine via the Kennedy pathway. First, the cytosol-localized enzyme choline/ethanolamine kinase catalyzes the conversion of choline into phosphocholine. Second, choline-phosphate cytidylyltransferase, localized to the endoplasmic reticulum membrane, catalyzes the conversion of phosphocholine to CDP-choline. Last, choline/ethanolaminephosphotransferase catalyzes phosphatidylcholine biosynthesis from CDP-choline. It requires either magnesium or manganese ions as cofactors. Phosphatidylethanolamine is also synthesized from phosphatidylserine at the mitochondrial inner membrane by phosphatidylserine decarboxylase. Phosphatidylserine, itself, is synthesized using a base-exchange reaction with phosphatidylcholine. This reaction is catalyzed by phosphatidylserine synthase which is located in the endoplasmic reticulum membrane.

## References
PMID 19393038, PMID 16305752, PMID 6859873

Pathway: Phosphatidylethanolamine Biosynthesis PE(16:1(9Z)/20:3(5Z,8Z,11Z)) (SMP0082354, PW083372)